One subsystem of Lactobacillus delbrueckii subsp. bulgaricus strain DSM 20080 (Tjmoutinho/Lactobacillus), a genome-scale metabolic model of Lactobacillus delbrueckii subsp. bulgaricus: 7 reactions and 16 genes.
The model file names no subsystems; reactions are grouped by the subsystem or pathway that their identifiers have in BiGG, VMH, KEGG or MetaCyc, so a group may be only a fragment of its pathway.

reaction | equation | compartment | EC | gene rule | PMID
(R)-Lactate:ferricytochrome-c 2-oxidoreductase | 2 Cytochrome c3+ + D-Lactate ⇌ Pyruvate + 2 H+ + 2 Cytochrome c2+ | cytosol | 1.1.2.4 | 1585_._24_._peg_._1895 or 1585_._24_._peg_._937 or 1585_._24_._peg_._97 | -
Pyruvate:oxygen 2-oxidoreductase (phosphorylating) | O2 + Phosphate + Pyruvate + H+ → CO2 + H2O2 + Acetylphosphate | cytosol | 1.2.3.3 | 1585_._24_._peg_._1491 or 1585_._24_._peg_._1492 or 1585_._24_._peg_._1493 or 1585_._24_._peg_._2072 | -
ATP:pyruvate,water phosphotransferase | H2O + ATP + Pyruvate → Phosphate + AMP + Phosphoenolpyruvate + 3 H+ | cytosol | 2.7.9.2 | 1585_._24_._peg_._1495 or 1585_._24_._peg_._1496 or 1585_._24_._peg_._1497 or 1585_._24_._peg_._1498 or 1585_._24_._peg_._1499 | -
phosphate:oxaloacetate carboxy-lyase (adding phosphate;phosphoenolpyruvate-forming) | Phosphate + Oxaloacetate + H+ ⇌ H2O + CO2 + Phosphoenolpyruvate | cytosol | 4.1.1.31 | 1585_._24_._peg_._466 | -
(R)-Lactate:NAD+ oxidoreductase | NAD + D-Lactate ⇌ NADH + Pyruvate + H+ | cytosol | 1.1.1.28 | (1585_._24_._peg_._1895 or 1585_._24_._peg_._937 or 1585_._24_._peg_._97) or (1585_._24_._peg_._1895 or 1585_._24_._peg_._937 or 1585_._24_._peg_._97) | -
(S)-Lactate:ferricytochrome-c 2-oxidoreductase | 2 Cytochrome c3+ + L-Lactate ⇌ Pyruvate + 2 H+ + 2 Cytochrome c2+ | cytosol | 1.1.2.3 | 1585_._24_._peg_._118 or 1585_._24_._peg_._89 | -
oxaloacetate carboxy-lyase (pyruvate-forming) | Oxaloacetate + H+ → CO2 + Pyruvate | cytosol | 1.1.1.38, 1.1.1.40, 4.1.1.112 | 1585_._24_._peg_._925 | -

Subsystem: Pyruvate metabolism